One subsystem of KBase model GCF_000565215.1, a genome-scale metabolic model of Spiroplasma sabaudiense Ar-1343: 5 reactions and 5 genes.
The model file names no subsystems; reactions are grouped by the subsystem or pathway that their identifiers have in BiGG, VMH, KEGG or MetaCyc, so a group may be only a fragment of its pathway.

- deoxyribose-5-phosphate <=> Acetaldehyde + Glyceraldehyde3-phosphate in the cytosol. 2-deoxy-D-ribose-5-phosphate acetaldehyde-lyase (D-glyceraldehyde-3-phosphate-forming) (EC 4.1.2.4), encoded by SSABA_RS02720. KEGG R01066.
- Glyceraldehyde3-phosphate + Sedoheptulose7-phosphate <=> ribose-5-phosphate + D-Xylulose5-phosphate in the cytosol. Sedoheptulose-7-phosphate:D-glyceraldehyde-3-phosphate glycolaldehyde transferase (EC 2.2.1.1), encoded by SSABA_RS02615. KEGG R01641.
- ribose-5-phosphate <=> D-Ribulose5-phosphate in the cytosol. D-ribose-5-phosphate aldose-ketose-isomerase (EC 5.3.1.6), encoded by SSABA_RS00220. KEGG R01056.
- D-Ribulose5-phosphate <=> D-Xylulose5-phosphate in the cytosol. D-Ribulose-5-phosphate 3-epimerase (EC 5.1.3.1), encoded by SSABA_RS03445. KEGG R01529.
- ATP + ribose-5-phosphate <=> AMP + H+ + PRPP in the cytosol. ATP:D-ribose-5-phosphate diphosphotransferase (EC 2.7.6.1), encoded by SSABA_RS04370. KEGG R01049.

Subsystem: Pentose phosphate pathway